Ubiquinone and other terpenoid-quinone biosynthesis in Collinsella ihuae GD8
Subsystem of AGORA2 Collinsella ihuae GD8, a genome-scale metabolic model of Collinsella ihuae GD8, version 2.01. It holds 16 reactions.

1. S-adenosylmethione:2-demthylmenaquinone methyltransferase (menaquinone 8) (AMMQT8)
   2-Demethylmenaquinone 8 + S-Adenosyl-L-methionine -> S-Adenosyl-L-homocysteine + H+ + Menaquinone 8  (cytosol)

2. Chorismate pyruvate lyase (CHRPL), EC 4.1.3.40
   chorismate -> 4-hydroxybenzoate + Pyruvate  (cytosol)
   MetaNetX MNXR1161

3. Hydroxybenzoate octaprenyltransferase (HBZOPT), EC 2.5.1.39
   4-hydroxybenzoate + all-trans-Octaprenyl diphosphate -> 3-Octaprenyl-4-hydroxybenzoate + Diphosphate  (cytosol)
   MetaNetX MNXR55621

4. Octaprenyl-hydroxybenzoate decarboxylase (OPHBDC), EC 4.1.1.-
   3-Octaprenyl-4-hydroxybenzoate + H+ -> 2-Octaprenylphenol + CO2  (cytosol)
   MetaNetX MNXR3978

5. 2-Octaprenylphenol hydroxylase (anaerobic) (OPHHX3)
   2-Octaprenylphenol + 2 ATP + 3 H2O + NAD+ -> 2-Octaprenyl-6-hydroxyphenol + 2 ADP + 3 H+ + NADH + 2 phosphate  (cytosol)
   MetaNetX MNXR3981

6. 2-octaprenyl-6-hydroxyphenol methylase (OHPHM), EC 2.1.1.222, 2.1.1.64
   2-Octaprenyl-6-hydroxyphenol + S-Adenosyl-L-methionine -> 2-Octaprenyl-6-methoxyphenol + S-Adenosyl-L-homocysteine + H+  (cytosol)
   MetaNetX MNXR3953

7. 2-octaprenyl-6-methoxyphenol hydroxylase (anaerobic) (OMPHHX3), EC 1.14.13.-
   2-Octaprenyl-6-methoxyphenol + 2 ATP + 3 H2O + NAD+ -> 2-Octaprenyl-6-methoxy-1,4-benzoquinol + 2 ADP + 3 H+ + NADH + 2 phosphate  (cytosol)

8. 2-Octaprenyl-6-methoxy-benzoquinol methylase (OMBZLM), EC 2.1.1.201
   2-Octaprenyl-6-methoxy-1,4-benzoquinol + S-Adenosyl-L-methionine -> 2-Octaprenyl-3-methyl-6-methoxy- 1,4-benzoquinol + S-Adenosyl-L-homocysteine + H+  (cytosol)
   MetaNetX MNXR69584

9. 2-Octaprenyl-3-methyl-6-methoxy-1,4-benzoquinol hydroxylase (anaerobic) (OMMBLHX3), EC 1.14.13.-
   2-Octaprenyl-3-methyl-6-methoxy- 1,4-benzoquinol + 2 ATP + 3 H2O + NAD+ -> 2-Octaprenyl-3-methyl-5-hydroxy-6-methoxy-1,4-benzoquinol + 2 ADP + 3 H+ + NADH + 2 phosphate  (cytosol)
   MetaNetX MNXR69587

10. 3-Dimethylubiquinonol 3-methyltransferase (DMQMT), EC 2.1.1.64
   2-Octaprenyl-3-methyl-5-hydroxy-6-methoxy-1,4-benzoquinol + S-Adenosyl-L-methionine -> S-Adenosyl-L-homocysteine + H+ + Ubiquinol-8  (cytosol)
   MetaNetX MNXR1632

11. 2 succinyl 6 hydroxy 2 4 cyclohexadiene 1 carboxylate synthase (2S6HCC), EC 4.2.99.20, 2.2.1.9
   2-Oxoglutarate + H+ + Isochorismate <-> 2-Succinyl-6-hydroxy-2,4-cyclohexadiene-1-carboxylate + CO2 + Pyruvate  (cytosol)
   MetaNetX MNXR27537

12. O-succinylbenzoate-CoA synthase (SUCBZS), EC 4.2.1.-
   2-Succinyl-6-hydroxy-2,4-cyclohexadiene-1-carboxylate -> H2O + o-Succinylbenzoate  (cytosol)
   MetaNetX MNXR4945

13. o-succinylbenzoate-CoA ligase (SUCBZL), EC 6.2.1.26
   ATP + CoA + o-Succinylbenzoate -> AMP + Diphosphate + O-Succinylbenzoyl-CoA  (cytosol)
   MetaNetX MNXR4944

14. naphthoate synthase (NPHS), EC 4.1.3.36
   O-Succinylbenzoyl-CoA -> CoA + 1,4-Dihydroxy-2-naphthoate  (cytosol)
   MetaNetX MNXR3857

15. 1,4-dihydroxy-2-naphthoate octaprenyltransferase (DHNAOT4), EC 2.5.1.74
   1,4-Dihydroxy-2-naphthoate + H+ + all-trans-Octaprenyl diphosphate -> 2-Demethylmenaquinol 8 + CO2 + Diphosphate  (cytosol)
   MetaNetX MNXR55224

16. isochorismate synthase (ICHORS), EC 5.4.99.6
   chorismate <-> Isochorismate  (cytosol)
   MetaNetX MNXR3070